One subsystem of AGORA2 Escherichia coli KTE87, a genome-scale metabolic model of Escherichia coli KTE87, version 2.01: 18 reactions and 35 genes.

reaction | equation | compartment | EC | gene rule | PMID
N-Acetylneuraminate lyase | N-acetylneuraminate -> N-acetyl-D-mannosamine + Pyruvate | cytosol | 4.1.3.3 | (WP_000224714.1 or A1W7_RS07040 or A1W7_RS05270 or WP_001149834.1) or (A1W7_RS05270 or WP_001149834.1 or WP_000224714.1 or A1W7_RS07040) | -
N-Acetyl-D-Mannosamine Kinase | N-acetyl-D-mannosamine + ATP -> N-acetyl-D-mannosamine 6-phosphate(2-) + ADP + H+ | cytosol | 2.7.1.60 | A1W7_RS05285 or A1W7_RS07035 or WP_000209058.1 or WP_000629094.1 | -
N-acetylmannosamine 6-phosphate epimerase | N-acetyl-D-mannosamine 6-phosphate(2-) <-> N-acetyl-D-glucosamine 6-phosphate(2-) | cytosol | 5.1.3.9 | A1W7_RS05280 | -
Phosphoacetylglucosamine Mutase | N-acetyl-D-glucosamine 6-phosphate(2-) <-> N-Acetyl-D-glucosamine 1-phosphate | cytosol | 5.4.2.3 | A1W7_RS22330 or WP_000816471.1 or WP_000090568.1 | -
UDP-N-Acetylglucosamine Diphosphorylase | N-Acetyl-D-glucosamine 1-phosphate + H+ + UTP -> Diphosphate + UDP-N-acetyl-alpha-D-glucosamine(2-) | cytosol | 2.7.7.23 | 1182692.3.4600_5_4.peg | -
UDP-N-acetylglucosamine 2-epimerase | UDP-N-acetyl-alpha-D-glucosamine(2-) <-> UDP-N-acetyl-D-mannosamine | cytosol | 5.1.3.14 | WP_000866670.1 or A1W7_RS02245 | -
UDP-N-acetyl-D-mannosamine oxidoreductase | H2O + 2 NAD+ + UDP-N-acetyl-D-mannosamine -> 3 H+ + 2 NADH + UDP-N-acetyl-D-mannosaminouronate | cytosol | 1.1.1.336 | WP_000006609.1 or A1W7_RS02240 | -
UDP-N-acetyl-D-glucosamine 2-epimerase (Hydrolysis) | H2O + UDP-N-acetyl-alpha-D-glucosamine(2-) <-> N-acetyl-D-mannosamine + H+ + UDP | cytosol | 3.2.1.183, 5.1.3.14, 5.1.3.7 | A1W7_RS02245 or WP_000866670.1 | -
N-Acetyl-D-mannosamine 6-phosphate hydrolase | N-acetyl-D-mannosamine + phosphate <-> N-acetyl-D-mannosamine 6-phosphate(2-) + H2O | cytosol | - | WP_001298457.1 | -
UDP-N-Acetylglucosamine 4-Epimerase | UDP-N-acetyl-alpha-D-glucosamine(2-) <-> UDP-N-acetyl-D-galactosamine(2-) | cytosol | 5.1.3.7 | A1W7_RS18115 or (A1W7_RS11360 or A1W7_RS18115 or WP_001265443.1) | -
UDP-N-acetylglucosamine acyltransferase | (R)-3-Hydroxytetradecanoyl-[acyl-carrier protein] + UDP-N-acetyl-alpha-D-glucosamine(2-) <-> acyl carrier protein + UDP-3-O-(3-hydroxytetradecanoyl)-N-acetylglucosamine | cytosol | 2.3.1.129 | A1W7_RS21330 or WP_000565966.1 | -
UDP-N-acetylglucosamine 1-carboxyvinyltransferase (EC 2.5.1.7) | Phosphoenolpyruvate + UDP-N-acetyl-alpha-D-glucosamine(2-) <-> phosphate + UDP-N-acetyl-3-O-(1-carboxyvinyl)-D-glucosamine | cytosol | 2.5.1.7 | WP_000357259.1 or A1W7_RS05415 | -
N-Acetylglucosamine-6-Phosphate Deacetylase | N-acetyl-D-glucosamine 6-phosphate(2-) + H2O -> Acetate + D-Glucosamine 6-phosphate | cytosol | 3.5.1.25 | WP_000271154.1 or WP_001298321.1 or A1W7_RS18470 | -
Glucosamine-6-Phosphate Deaminase | D-Glucosamine 6-phosphate + H2O -> D-Fructose 6-phosphate + Ammonium | cytosol | 3.5.99.6 | A1W7_RS18465 or WP_000766877.1 or WP_001237080.1 | -
Glutamine-Fructose-6-Phosphate Transaminase | D-Fructose 6-phosphate + L-glutamine -> D-Glucosamine 6-phosphate + L-glutamate | cytosol | 2.6.1.16 | 1182692.3.4599.peg | -
Hexosaminidase | N,N-diacetylchitobiose + H2O <-> 2 N-acetyl-D-glucosamine | cytosol | 3.2.1.52 | WP_000529307.1 | -
UDPglucosamine 4-epimerase | UDP-glucosamine <-> UDP-galactosamine | cytosol | - | A1W7_RS11360 or A1W7_RS18115 or WP_001265443.1 | -
Hexokinase (D-Glucosamine:ATP) | ATP + D-Glucosamine -> ADP + D-Glucosamine 6-phosphate + H+ | cytosol | 2.7.1.1, 2.7.1.8 | A1W7_RS10745 or WP_001207098.1 | -

Subsystem: Aminosugar metabolism